Path2Models BMID000000140815: Nitrogen metabolism
Organism: Haemophilus influenzae (strain 86-028NP)
18 reactions and 13 genes.
The model assigns no subsystems; reactions are grouped by the KEGG pathway of their KEGG reaction, so a group may be only a fragment of its pathway. Arrows are two-way because the pipeline did not curate directions.

reaction | equation | compartment | EC | gene rule | PMID
L-Glutamate:ammonia ligase (ADP-forming) | H(+) + L-glutamine zwitterion + ADP + phosphate ⇌ NH4(+) + ATP + L-glutamate | intracellular | 6.3.1.2 | NTHI1036 or MetaCyc_GJ89_987_MONOMER | -
L-Glutamate:NADP+ oxidoreductase (deaminating) | H2O + NADP(+) + L-glutamate ⇌ H(+) + NH4(+) + 2-oxoglutarate + NADPH | intracellular | 1.4.1.13, 1.4.1.2, 1.4.1.3, 1.4.1.4 | NTHI0283 or NTHI1423 or MetaCyc_GJ89_266_MONOMER | -
L-glutamate:NAD+ oxidoreductase (deaminating) | H2O + NAD(+) + L-glutamate ⇌ H(+) + NADH(2-) + NH4(+) + 2-oxoglutarate | intracellular | 1.4.1.2, 1.4.1.3, 1.4.1.4 | NTHI0283 or NTHI1423 | -
L-glutamate:NAD+ oxidoreductase (transaminating) | H(+) + NADH(2-) + 2-oxoglutarate + L-glutamine zwitterion ⇌ NAD(+) + 2 L-glutamate | intracellular | 1.4.1.14 | NTHI0283 or NTHI1423 | -
L-Glutamate:NADP+ oxidoreductase (transaminating) | H(+) + 2-oxoglutarate + L-glutamine zwitterion + NADPH ⇌ NADP(+) + 2 L-glutamate | intracellular | 1.4.1.13 | NTHI0283 or NTHI1423 | -
nitrite:NADP+ oxidoreductase | H(+) + nitrate + NADPH ⇌ nitrite + H2O + NADP(+) | intracellular | 1.7.1.1, 1.7.1.2, 1.7.1.3 | NTHI0463 or NTHI0466 | -
Nitrite reductase (NAD(P)H) | 5 H(+) + nitrite + 3 NADPH ⇌ NH4(+) + 2 H2O + 3 NADP(+) | intracellular | 1.7.1.4 | NTHI1230 | -
ammonia:ferricytochrome-c oxidoreductase | 6 H(+) + nitrite + 6 ferrocytochrome c ⇌ NH4(+) + 2 H2O + 6 ferricytochrome c | intracellular | 1.7.2.2 | NTHI1230 | -
Reduced flavodoxin:dinitrogen oxidoreductase (ATP-hydrolysing) | H2O + ATP + 6 a reduced flavodoxin + dinitrogen ⇌ 2 NH4(+) + 6 an oxidized flavodoxin + ADP + phosphate | intracellular | 1.19.6.1 | NTHI0285 | -
Carbon-dioxide:ammonia ligase (ADP-forming,carbamate-phosphorylating) | 3 H(+) + carbamoyl phosphate(2-) + 2 ADP + phosphate ⇌ CO(2) + NH4(+) + H2O + 2 ATP | intracellular | 6.3.4.16 | NTHI0734 | -
carbonate hydro-lyase (carbon-dioxide-forming) | H(+) + bicarbonate ⇌ CO(2) + H2O | intracellular | 1.6.5.4, 4.2.1.1 | NTHI1614 or MetaCyc_GJ89_1502_MONOMER | -
reduced ferredoxin:dinitrogen oxidoreductase (ATP-hydrolysing) | 8 H(+) + 8 reduced ferredoxin + 16 H2O + 16 ATP + dinitrogen ⇌ 2 NH4(+) + 8 oxidized ferredoxin + 16 ADP + 16 phosphate + H2 | intracellular | 1.18.6.1 | NTHI0285 | -
nitrite:ferredoxin oxidoreductase | nitrite + 2 oxidized ferredoxin + H2O ⇌ 2 reduced ferredoxin + nitrate | intracellular | 1.7.7.2 | NTHI0463 or NTHI0466 | -
Ammonia:ferredoxin oxidoreductase | 7 H(+) + nitrite + 6 reduced ferredoxin ⇌ NH4(+) + 6 oxidized ferredoxin + 2 H2O | intracellular | 1.7.7.1 | NTHI1230 | -
NIRBD-RXN.c | 5 H(+) + 3 NADH(2-) + nitrite ⇌ NH4(+) + 2 H2O + 3 NAD(+) | intracellular | 1.6.6.-, 1.7.1.4 | NTHI1230 | -
nitrite:NAD+ oxidoreductase | H(+) + NADH(2-) + nitrate ⇌ nitrite + H2O + NAD(+) | intracellular | 1.17.3.2, 1.7.1.1, 1.7.1.2 | NTHI0463 or NTHI0466 | -
nitrite:acceptor oxidoreductase | nitrite + H2O + an oxidized electron acceptor ⇌ nitrate + AH2 | intracellular | 1.7.99.4 | NTHI0463 or NTHI0466 or MetaCyc_GJ89_435_MONOMER | -
ATP:carbamate phosphotransferase | ATP + carbamate ⇌ carbamoyl phosphate(2-) + ADP | intracellular | 2.7.2.2, 6.3.4.16 | NTHI0734 | -

Genes: NTHI0283, NTHI1423, MetaCyc_GJ89_266_MONOMER, NTHI1036, MetaCyc_GJ89_987_MONOMER, NTHI0463, NTHI0466, MetaCyc_GJ89_435_MONOMER, NTHI1230, NTHI1614, MetaCyc_GJ89_1502_MONOMER, NTHI0734, NTHI0285